One subsystem of Model Exported from COBRA Toolbox (emilpaulitz/PCM), a genome-scale metabolic model of an organism or community that the file does not name: 1506 reactions and 120 genes (part 1 of 44).

reaction | equation | compartment | EC | gene rule | PMID
ATPase | Adenosine 5-diphosphate [chloroplast] + Orthophosphate [chloroplast] + 4 H+, proton [thylakoidLumen] + 0.00481268 prot_G01572 [chloroplast] + 0.0186702 prot_G01691 [chloroplast] + 0.0328775 prot_G01702 [chloroplast] + 0.0162728 prot_G01722 [chloroplast] + 0.0149979 prot_P56759 [chloroplast] + 0.00568091 prot_P56760 [chloroplast] => H2O, water [chloroplast] + Adenosine 5-triphosphate [chloroplast] + 3 H+, proton [chloroplast] | several | 3.6.3.14 | ATIshikawa_CG10260 and ATIshikawa_CG10270 and ATIshikawa_CG11000 and ATIshikawa_CG11100 and AtCg00130 and AtCg00140 | -
ATPase (reversible) | H2O, water [chloroplast] + Adenosine 5-triphosphate [chloroplast] + 3 H+, proton [chloroplast] + 0.00481268 prot_G01572 [chloroplast] + 0.0186702 prot_G01691 [chloroplast] + 0.0328775 prot_G01702 [chloroplast] + 0.0162728 prot_G01722 [chloroplast] + 0.0149979 prot_P56759 [chloroplast] + 0.00568091 prot_P56760 [chloroplast] => Adenosine 5-diphosphate [chloroplast] + Orthophosphate [chloroplast] + 4 H+, proton [thylakoidLumen] | several | 3.6.3.14 | ATIshikawa_CG10260 and ATIshikawa_CG10270 and ATIshikawa_CG11000 and ATIshikawa_CG11100 and AtCg00130 and AtCg00140 | -
ATPase | Adenosine 5-diphosphate [chloroplast] + Orthophosphate [chloroplast] + 4 H+, proton [thylakoidLumen] + 0.00481268 prot_G01572 [chloroplast] + 0.0162728 prot_G01622 [chloroplast] + 0.0328775 prot_G01654 [chloroplast] + 0.032 prot_G01709 [chloroplast] + 0.0149979 prot_P56759 [chloroplast] + 0.00568091 prot_P56760 [chloroplast] => H2O, water [chloroplast] + Adenosine 5-triphosphate [chloroplast] + 3 H+, proton [chloroplast] | several | 3.6.3.14 | ATIshikawa_CG10150 and ATIshikawa_CG10160 and ATIshikawa_CG11100 and ATIshikawa_CG11110 and AtCg00130 and AtCg00140 | -
ATPase (reversible) | H2O, water [chloroplast] + Adenosine 5-triphosphate [chloroplast] + 3 H+, proton [chloroplast] + 0.00481268 prot_G01572 [chloroplast] + 0.0162728 prot_G01622 [chloroplast] + 0.0328775 prot_G01654 [chloroplast] + 0.032 prot_G01709 [chloroplast] + 0.0149979 prot_P56759 [chloroplast] + 0.00568091 prot_P56760 [chloroplast] => Adenosine 5-diphosphate [chloroplast] + Orthophosphate [chloroplast] + 4 H+, proton [thylakoidLumen] | several | 3.6.3.14 | ATIshikawa_CG10150 and ATIshikawa_CG10160 and ATIshikawa_CG11100 and ATIshikawa_CG11110 and AtCg00130 and AtCg00140 | -
ATPase | Adenosine 5-diphosphate [chloroplast] + Orthophosphate [chloroplast] + 4 H+, proton [thylakoidLumen] + 0.032 prot_G01543 [chloroplast] + 0.0328775 prot_G01641 [chloroplast] + 0.00481268 prot_G01660 [chloroplast] + 0.0162728 prot_G01722 [chloroplast] + 0.0149979 prot_P56759 [chloroplast] + 0.00568091 prot_P56760 [chloroplast] => H2O, water [chloroplast] + Adenosine 5-triphosphate [chloroplast] + 3 H+, proton [chloroplast] | several | 3.6.3.14 | ATIshikawa_CG10020 and ATIshikawa_CG10270 and ATIshikawa_CG10870 and ATIshikawa_CG10880 and AtCg00130 and AtCg00140 | -
ATPase (reversible) | H2O, water [chloroplast] + Adenosine 5-triphosphate [chloroplast] + 3 H+, proton [chloroplast] + 0.032 prot_G01543 [chloroplast] + 0.0328775 prot_G01641 [chloroplast] + 0.00481268 prot_G01660 [chloroplast] + 0.0162728 prot_G01722 [chloroplast] + 0.0149979 prot_P56759 [chloroplast] + 0.00568091 prot_P56760 [chloroplast] => Adenosine 5-diphosphate [chloroplast] + Orthophosphate [chloroplast] + 4 H+, proton [thylakoidLumen] | several | 3.6.3.14 | ATIshikawa_CG10020 and ATIshikawa_CG10270 and ATIshikawa_CG10870 and ATIshikawa_CG10880 and AtCg00130 and AtCg00140 | -
ATPase | Adenosine 5-diphosphate [chloroplast] + Orthophosphate [chloroplast] + 4 H+, proton [thylakoidLumen] + 0.0162728 prot_G01580 [chloroplast] + 0.00481268 prot_G01617 [chloroplast] + 0.0328775 prot_G01641 [chloroplast] + 0.0186702 prot_G01691 [chloroplast] + 0.0149979 prot_P56759 [chloroplast] + 0.00568091 prot_P56760 [chloroplast] => H2O, water [chloroplast] + Adenosine 5-triphosphate [chloroplast] + 3 H+, proton [chloroplast] | several | 3.6.3.14 | ATIshikawa_CG10020 and ATIshikawa_CG10030 and ATIshikawa_CG10990 and ATIshikawa_CG11000 and AtCg00130 and AtCg00140 | -
ATPase (reversible) | H2O, water [chloroplast] + Adenosine 5-triphosphate [chloroplast] + 3 H+, proton [chloroplast] + 0.0162728 prot_G01580 [chloroplast] + 0.00481268 prot_G01617 [chloroplast] + 0.0328775 prot_G01641 [chloroplast] + 0.0186702 prot_G01691 [chloroplast] + 0.0149979 prot_P56759 [chloroplast] + 0.00568091 prot_P56760 [chloroplast] => Adenosine 5-diphosphate [chloroplast] + Orthophosphate [chloroplast] + 4 H+, proton [thylakoidLumen] | several | 3.6.3.14 | ATIshikawa_CG10020 and ATIshikawa_CG10030 and ATIshikawa_CG10990 and ATIshikawa_CG11000 and AtCg00130 and AtCg00140 | -
ATPase | Adenosine 5-diphosphate [chloroplast] + Orthophosphate [chloroplast] + 4 H+, proton [thylakoidLumen] + 0.00481268 prot_G01617 [chloroplast] + 0.0162728 prot_G01622 [chloroplast] + 0.0328775 prot_G01654 [chloroplast] + 0.032 prot_G01657 [chloroplast] + 0.0149979 prot_P56759 [chloroplast] + 0.00568091 prot_P56760 [chloroplast] => H2O, water [chloroplast] + Adenosine 5-triphosphate [chloroplast] + 3 H+, proton [chloroplast] | several | 3.6.3.14 | ATIshikawa_CG10150 and ATIshikawa_CG10160 and ATIshikawa_CG10730 and ATIshikawa_CG10990 and AtCg00130 and AtCg00140 | -
ATPase (reversible) | H2O, water [chloroplast] + Adenosine 5-triphosphate [chloroplast] + 3 H+, proton [chloroplast] + 0.00481268 prot_G01617 [chloroplast] + 0.0162728 prot_G01622 [chloroplast] + 0.0328775 prot_G01654 [chloroplast] + 0.032 prot_G01657 [chloroplast] + 0.0149979 prot_P56759 [chloroplast] + 0.00568091 prot_P56760 [chloroplast] => Adenosine 5-diphosphate [chloroplast] + Orthophosphate [chloroplast] + 4 H+, proton [thylakoidLumen] | several | 3.6.3.14 | ATIshikawa_CG10150 and ATIshikawa_CG10160 and ATIshikawa_CG10730 and ATIshikawa_CG10990 and AtCg00130 and AtCg00140 | -
ATPase | Adenosine 5-diphosphate [chloroplast] + Orthophosphate [chloroplast] + 4 H+, proton [thylakoidLumen] + 0.00481268 prot_G01568 [chloroplast] + 0.0162728 prot_G01622 [chloroplast] + 0.0328775 prot_G01654 [chloroplast] + 0.0186702 prot_G01691 [chloroplast] + 0.0149979 prot_P56759 [chloroplast] + 0.00568091 prot_P56760 [chloroplast] => H2O, water [chloroplast] + Adenosine 5-triphosphate [chloroplast] + 3 H+, proton [chloroplast] | several | 3.6.3.14 | ATIshikawa_CG10150 and ATIshikawa_CG10160 and ATIshikawa_CG10720 and ATIshikawa_CG11000 and AtCg00130 and AtCg00140 | -
ATPase (reversible) | H2O, water [chloroplast] + Adenosine 5-triphosphate [chloroplast] + 3 H+, proton [chloroplast] + 0.00481268 prot_G01568 [chloroplast] + 0.0162728 prot_G01622 [chloroplast] + 0.0328775 prot_G01654 [chloroplast] + 0.0186702 prot_G01691 [chloroplast] + 0.0149979 prot_P56759 [chloroplast] + 0.00568091 prot_P56760 [chloroplast] => Adenosine 5-diphosphate [chloroplast] + Orthophosphate [chloroplast] + 4 H+, proton [thylakoidLumen] | several | 3.6.3.14 | ATIshikawa_CG10150 and ATIshikawa_CG10160 and ATIshikawa_CG10720 and ATIshikawa_CG11000 and AtCg00130 and AtCg00140 | -
ATPase | Adenosine 5-diphosphate [chloroplast] + Orthophosphate [chloroplast] + 4 H+, proton [thylakoidLumen] + 0.032 prot_G01543 [chloroplast] + 0.00481268 prot_G01572 [chloroplast] + 0.0162728 prot_G01580 [chloroplast] + 0.0328775 prot_G01641 [chloroplast] + 0.0149979 prot_P56759 [chloroplast] + 0.00568091 prot_P56760 [chloroplast] => H2O, water [chloroplast] + Adenosine 5-triphosphate [chloroplast] + 3 H+, proton [chloroplast] | several | 3.6.3.14 | ATIshikawa_CG10020 and ATIshikawa_CG10030 and ATIshikawa_CG10880 and ATIshikawa_CG11100 and AtCg00130 and AtCg00140 | -
ATPase (reversible) | H2O, water [chloroplast] + Adenosine 5-triphosphate [chloroplast] + 3 H+, proton [chloroplast] + 0.032 prot_G01543 [chloroplast] + 0.00481268 prot_G01572 [chloroplast] + 0.0162728 prot_G01580 [chloroplast] + 0.0328775 prot_G01641 [chloroplast] + 0.0149979 prot_P56759 [chloroplast] + 0.00568091 prot_P56760 [chloroplast] => Adenosine 5-diphosphate [chloroplast] + Orthophosphate [chloroplast] + 4 H+, proton [thylakoidLumen] | several | 3.6.3.14 | ATIshikawa_CG10020 and ATIshikawa_CG10030 and ATIshikawa_CG10880 and ATIshikawa_CG11100 and AtCg00130 and AtCg00140 | -
ATPase | Adenosine 5-diphosphate [chloroplast] + Orthophosphate [chloroplast] + 4 H+, proton [thylakoidLumen] + 0.0162728 prot_G01580 [chloroplast] + 0.0328775 prot_G01641 [chloroplast] + 0.00481268 prot_G01660 [chloroplast] + 0.032 prot_G01709 [chloroplast] + 0.0149979 prot_P56759 [chloroplast] + 0.00568091 prot_P56760 [chloroplast] => H2O, water [chloroplast] + Adenosine 5-triphosphate [chloroplast] + 3 H+, proton [chloroplast] | several | 3.6.3.14 | ATIshikawa_CG10020 and ATIshikawa_CG10030 and ATIshikawa_CG10870 and ATIshikawa_CG11110 and AtCg00130 and AtCg00140 | -
ATPase (reversible) | H2O, water [chloroplast] + Adenosine 5-triphosphate [chloroplast] + 3 H+, proton [chloroplast] + 0.0162728 prot_G01580 [chloroplast] + 0.0328775 prot_G01641 [chloroplast] + 0.00481268 prot_G01660 [chloroplast] + 0.032 prot_G01709 [chloroplast] + 0.0149979 prot_P56759 [chloroplast] + 0.00568091 prot_P56760 [chloroplast] => Adenosine 5-diphosphate [chloroplast] + Orthophosphate [chloroplast] + 4 H+, proton [thylakoidLumen] | several | 3.6.3.14 | ATIshikawa_CG10020 and ATIshikawa_CG10030 and ATIshikawa_CG10870 and ATIshikawa_CG11110 and AtCg00130 and AtCg00140 | -
ATPase | Adenosine 5-diphosphate [chloroplast] + Orthophosphate [chloroplast] + 4 H+, proton [thylakoidLumen] + 0.0162728 prot_G01622 [chloroplast] + 0.032 prot_G01657 [chloroplast] + 0.00481268 prot_G01660 [chloroplast] + 0.0328775 prot_G01702 [chloroplast] + 0.0149979 prot_P56759 [chloroplast] + 0.00568091 prot_P56760 [chloroplast] => H2O, water [chloroplast] + Adenosine 5-triphosphate [chloroplast] + 3 H+, proton [chloroplast] | several | 3.6.3.14 | ATIshikawa_CG10160 and ATIshikawa_CG10260 and ATIshikawa_CG10730 and ATIshikawa_CG10870 and AtCg00130 and AtCg00140 | -
ATPase (reversible) | H2O, water [chloroplast] + Adenosine 5-triphosphate [chloroplast] + 3 H+, proton [chloroplast] + 0.0162728 prot_G01622 [chloroplast] + 0.032 prot_G01657 [chloroplast] + 0.00481268 prot_G01660 [chloroplast] + 0.0328775 prot_G01702 [chloroplast] + 0.0149979 prot_P56759 [chloroplast] + 0.00568091 prot_P56760 [chloroplast] => Adenosine 5-diphosphate [chloroplast] + Orthophosphate [chloroplast] + 4 H+, proton [thylakoidLumen] | several | 3.6.3.14 | ATIshikawa_CG10160 and ATIshikawa_CG10260 and ATIshikawa_CG10730 and ATIshikawa_CG10870 and AtCg00130 and AtCg00140 | -
ATPase | Adenosine 5-diphosphate [chloroplast] + Orthophosphate [chloroplast] + 4 H+, proton [thylakoidLumen] + 0.032 prot_G01543 [chloroplast] + 0.00481268 prot_G01568 [chloroplast] + 0.0162728 prot_G01622 [chloroplast] + 0.0328775 prot_G01702 [chloroplast] + 0.0149979 prot_P56759 [chloroplast] + 0.00568091 prot_P56760 [chloroplast] => H2O, water [chloroplast] + Adenosine 5-triphosphate [chloroplast] + 3 H+, proton [chloroplast] | several | 3.6.3.14 | ATIshikawa_CG10160 and ATIshikawa_CG10260 and ATIshikawa_CG10720 and ATIshikawa_CG10880 and AtCg00130 and AtCg00140 | -
ATPase (reversible) | H2O, water [chloroplast] + Adenosine 5-triphosphate [chloroplast] + 3 H+, proton [chloroplast] + 0.032 prot_G01543 [chloroplast] + 0.00481268 prot_G01568 [chloroplast] + 0.0162728 prot_G01622 [chloroplast] + 0.0328775 prot_G01702 [chloroplast] + 0.0149979 prot_P56759 [chloroplast] + 0.00568091 prot_P56760 [chloroplast] => Adenosine 5-diphosphate [chloroplast] + Orthophosphate [chloroplast] + 4 H+, proton [thylakoidLumen] | several | 3.6.3.14 | ATIshikawa_CG10160 and ATIshikawa_CG10260 and ATIshikawa_CG10720 and ATIshikawa_CG10880 and AtCg00130 and AtCg00140 | -
ATPase | Adenosine 5-diphosphate [chloroplast] + Orthophosphate [chloroplast] + 4 H+, proton [thylakoidLumen] + 0.0328775 prot_G01654 [chloroplast] + 0.032 prot_G01657 [chloroplast] + 0.00481268 prot_G01660 [chloroplast] + 0.0162728 prot_G01722 [chloroplast] + 0.0149979 prot_P56759 [chloroplast] + 0.00568091 prot_P56760 [chloroplast] => H2O, water [chloroplast] + Adenosine 5-triphosphate [chloroplast] + 3 H+, proton [chloroplast] | several | 3.6.3.14 | ATIshikawa_CG10150 and ATIshikawa_CG10270 and ATIshikawa_CG10730 and ATIshikawa_CG10870 and AtCg00130 and AtCg00140 | -
ATPase (reversible) | H2O, water [chloroplast] + Adenosine 5-triphosphate [chloroplast] + 3 H+, proton [chloroplast] + 0.0328775 prot_G01654 [chloroplast] + 0.032 prot_G01657 [chloroplast] + 0.00481268 prot_G01660 [chloroplast] + 0.0162728 prot_G01722 [chloroplast] + 0.0149979 prot_P56759 [chloroplast] + 0.00568091 prot_P56760 [chloroplast] => Adenosine 5-diphosphate [chloroplast] + Orthophosphate [chloroplast] + 4 H+, proton [thylakoidLumen] | several | 3.6.3.14 | ATIshikawa_CG10150 and ATIshikawa_CG10270 and ATIshikawa_CG10730 and ATIshikawa_CG10870 and AtCg00130 and AtCg00140 | -
ATPase | Adenosine 5-diphosphate [chloroplast] + Orthophosphate [chloroplast] + 4 H+, proton [thylakoidLumen] + 0.032 prot_G01543 [chloroplast] + 0.00481268 prot_G01568 [chloroplast] + 0.0328775 prot_G01654 [chloroplast] + 0.0162728 prot_G01722 [chloroplast] + 0.0149979 prot_P56759 [chloroplast] + 0.00568091 prot_P56760 [chloroplast] => H2O, water [chloroplast] + Adenosine 5-triphosphate [chloroplast] + 3 H+, proton [chloroplast] | several | 3.6.3.14 | ATIshikawa_CG10150 and ATIshikawa_CG10270 and ATIshikawa_CG10720 and ATIshikawa_CG10880 and AtCg00130 and AtCg00140 | -
ATPase (reversible) | H2O, water [chloroplast] + Adenosine 5-triphosphate [chloroplast] + 3 H+, proton [chloroplast] + 0.032 prot_G01543 [chloroplast] + 0.00481268 prot_G01568 [chloroplast] + 0.0328775 prot_G01654 [chloroplast] + 0.0162728 prot_G01722 [chloroplast] + 0.0149979 prot_P56759 [chloroplast] + 0.00568091 prot_P56760 [chloroplast] => Adenosine 5-diphosphate [chloroplast] + Orthophosphate [chloroplast] + 4 H+, proton [thylakoidLumen] | several | 3.6.3.14 | ATIshikawa_CG10150 and ATIshikawa_CG10270 and ATIshikawa_CG10720 and ATIshikawa_CG10880 and AtCg00130 and AtCg00140 | -
ATPase | Adenosine 5-diphosphate [chloroplast] + Orthophosphate [chloroplast] + 4 H+, proton [thylakoidLumen] + 0.032 prot_G01543 [chloroplast] + 0.00481268 prot_G01572 [chloroplast] + 0.0328775 prot_G01702 [chloroplast] + 0.0162728 prot_G01722 [chloroplast] + 0.0149979 prot_P56759 [chloroplast] + 0.00568091 prot_P56760 [chloroplast] => H2O, water [chloroplast] + Adenosine 5-triphosphate [chloroplast] + 3 H+, proton [chloroplast] | several | 3.6.3.14 | ATIshikawa_CG10260 and ATIshikawa_CG10270 and ATIshikawa_CG10880 and ATIshikawa_CG11100 and AtCg00130 and AtCg00140 | -
ATPase (reversible) | H2O, water [chloroplast] + Adenosine 5-triphosphate [chloroplast] + 3 H+, proton [chloroplast] + 0.032 prot_G01543 [chloroplast] + 0.00481268 prot_G01572 [chloroplast] + 0.0328775 prot_G01702 [chloroplast] + 0.0162728 prot_G01722 [chloroplast] + 0.0149979 prot_P56759 [chloroplast] + 0.00568091 prot_P56760 [chloroplast] => Adenosine 5-diphosphate [chloroplast] + Orthophosphate [chloroplast] + 4 H+, proton [thylakoidLumen] | several | 3.6.3.14 | ATIshikawa_CG10260 and ATIshikawa_CG10270 and ATIshikawa_CG10880 and ATIshikawa_CG11100 and AtCg00130 and AtCg00140 | -
ATPase | Adenosine 5-diphosphate [chloroplast] + Orthophosphate [chloroplast] + 4 H+, proton [thylakoidLumen] + 0.032 prot_G01597 [chloroplast] + 0.00481268 prot_G01617 [chloroplast] + 0.0162728 prot_G01622 [chloroplast] + 0.0328775 prot_G01702 [chloroplast] + 0.0149979 prot_P56759 [chloroplast] + 0.00568091 prot_P56760 [chloroplast] => H2O, water [chloroplast] + Adenosine 5-triphosphate [chloroplast] + 3 H+, proton [chloroplast] | several | 3.6.3.14 | ATIshikawa_CG10160 and ATIshikawa_CG10260 and ATIshikawa_CG10600 and ATIshikawa_CG10990 and AtCg00130 and AtCg00140 | -
ATPase (reversible) | H2O, water [chloroplast] + Adenosine 5-triphosphate [chloroplast] + 3 H+, proton [chloroplast] + 0.032 prot_G01597 [chloroplast] + 0.00481268 prot_G01617 [chloroplast] + 0.0162728 prot_G01622 [chloroplast] + 0.0328775 prot_G01702 [chloroplast] + 0.0149979 prot_P56759 [chloroplast] + 0.00568091 prot_P56760 [chloroplast] => Adenosine 5-diphosphate [chloroplast] + Orthophosphate [chloroplast] + 4 H+, proton [thylakoidLumen] | several | 3.6.3.14 | ATIshikawa_CG10160 and ATIshikawa_CG10260 and ATIshikawa_CG10600 and ATIshikawa_CG10990 and AtCg00130 and AtCg00140 | -
ATPase | Adenosine 5-diphosphate [chloroplast] + Orthophosphate [chloroplast] + 4 H+, proton [thylakoidLumen] + 0.0162728 prot_G01622 [chloroplast] + 0.00481268 prot_G01626 [chloroplast] + 0.0186702 prot_G01691 [chloroplast] + 0.0328775 prot_G01702 [chloroplast] + 0.0149979 prot_P56759 [chloroplast] + 0.00568091 prot_P56760 [chloroplast] => H2O, water [chloroplast] + Adenosine 5-triphosphate [chloroplast] + 3 H+, proton [chloroplast] | several | 3.6.3.14 | ATIshikawa_CG10160 and ATIshikawa_CG10260 and ATIshikawa_CG10590 and ATIshikawa_CG11000 and AtCg00130 and AtCg00140 | -
ATPase (reversible) | H2O, water [chloroplast] + Adenosine 5-triphosphate [chloroplast] + 3 H+, proton [chloroplast] + 0.0162728 prot_G01622 [chloroplast] + 0.00481268 prot_G01626 [chloroplast] + 0.0186702 prot_G01691 [chloroplast] + 0.0328775 prot_G01702 [chloroplast] + 0.0149979 prot_P56759 [chloroplast] + 0.00568091 prot_P56760 [chloroplast] => Adenosine 5-diphosphate [chloroplast] + Orthophosphate [chloroplast] + 4 H+, proton [thylakoidLumen] | several | 3.6.3.14 | ATIshikawa_CG10160 and ATIshikawa_CG10260 and ATIshikawa_CG10590 and ATIshikawa_CG11000 and AtCg00130 and AtCg00140 | -
ATPase | Adenosine 5-diphosphate [chloroplast] + Orthophosphate [chloroplast] + 4 H+, proton [thylakoidLumen] + 0.032 prot_G01597 [chloroplast] + 0.00481268 prot_G01617 [chloroplast] + 0.0328775 prot_G01654 [chloroplast] + 0.0162728 prot_G01722 [chloroplast] + 0.0149979 prot_P56759 [chloroplast] + 0.00568091 prot_P56760 [chloroplast] => H2O, water [chloroplast] + Adenosine 5-triphosphate [chloroplast] + 3 H+, proton [chloroplast] | several | 3.6.3.14 | ATIshikawa_CG10150 and ATIshikawa_CG10270 and ATIshikawa_CG10600 and ATIshikawa_CG10990 and AtCg00130 and AtCg00140 | -
ATPase (reversible) | H2O, water [chloroplast] + Adenosine 5-triphosphate [chloroplast] + 3 H+, proton [chloroplast] + 0.032 prot_G01597 [chloroplast] + 0.00481268 prot_G01617 [chloroplast] + 0.0328775 prot_G01654 [chloroplast] + 0.0162728 prot_G01722 [chloroplast] + 0.0149979 prot_P56759 [chloroplast] + 0.00568091 prot_P56760 [chloroplast] => Adenosine 5-diphosphate [chloroplast] + Orthophosphate [chloroplast] + 4 H+, proton [thylakoidLumen] | several | 3.6.3.14 | ATIshikawa_CG10150 and ATIshikawa_CG10270 and ATIshikawa_CG10600 and ATIshikawa_CG10990 and AtCg00130 and AtCg00140 | -
ATPase | Adenosine 5-diphosphate [chloroplast] + Orthophosphate [chloroplast] + 4 H+, proton [thylakoidLumen] + 0.00481268 prot_G01626 [chloroplast] + 0.0328775 prot_G01654 [chloroplast] + 0.0186702 prot_G01691 [chloroplast] + 0.0162728 prot_G01722 [chloroplast] + 0.0149979 prot_P56759 [chloroplast] + 0.00568091 prot_P56760 [chloroplast] => H2O, water [chloroplast] + Adenosine 5-triphosphate [chloroplast] + 3 H+, proton [chloroplast] | several | 3.6.3.14 | ATIshikawa_CG10150 and ATIshikawa_CG10270 and ATIshikawa_CG10590 and ATIshikawa_CG11000 and AtCg00130 and AtCg00140 | -
ATPase (reversible) | H2O, water [chloroplast] + Adenosine 5-triphosphate [chloroplast] + 3 H+, proton [chloroplast] + 0.00481268 prot_G01626 [chloroplast] + 0.0328775 prot_G01654 [chloroplast] + 0.0186702 prot_G01691 [chloroplast] + 0.0162728 prot_G01722 [chloroplast] + 0.0149979 prot_P56759 [chloroplast] + 0.00568091 prot_P56760 [chloroplast] => Adenosine 5-diphosphate [chloroplast] + Orthophosphate [chloroplast] + 4 H+, proton [thylakoidLumen] | several | 3.6.3.14 | ATIshikawa_CG10150 and ATIshikawa_CG10270 and ATIshikawa_CG10590 and ATIshikawa_CG11000 and AtCg00130 and AtCg00140 | -
ATPase | Adenosine 5-diphosphate [chloroplast] + Orthophosphate [chloroplast] + 4 H+, proton [thylakoidLumen] + 0.00481268 prot_G01572 [chloroplast] + 0.032 prot_G01597 [chloroplast] + 0.0162728 prot_G01622 [chloroplast] + 0.0328775 prot_G01654 [chloroplast] + 0.0149979 prot_P56759 [chloroplast] + 0.00568091 prot_P56760 [chloroplast] => H2O, water [chloroplast] + Adenosine 5-triphosphate [chloroplast] + 3 H+, proton [chloroplast] | several | 3.6.3.14 | ATIshikawa_CG10150 and ATIshikawa_CG10160 and ATIshikawa_CG10600 and ATIshikawa_CG11100 and AtCg00130 and AtCg00140 | -
ATPase (reversible) | H2O, water [chloroplast] + Adenosine 5-triphosphate [chloroplast] + 3 H+, proton [chloroplast] + 0.00481268 prot_G01572 [chloroplast] + 0.032 prot_G01597 [chloroplast] + 0.0162728 prot_G01622 [chloroplast] + 0.0328775 prot_G01654 [chloroplast] + 0.0149979 prot_P56759 [chloroplast] + 0.00568091 prot_P56760 [chloroplast] => Adenosine 5-diphosphate [chloroplast] + Orthophosphate [chloroplast] + 4 H+, proton [thylakoidLumen] | several | 3.6.3.14 | ATIshikawa_CG10150 and ATIshikawa_CG10160 and ATIshikawa_CG10600 and ATIshikawa_CG11100 and AtCg00130 and AtCg00140 | -
ATPase | Adenosine 5-diphosphate [chloroplast] + Orthophosphate [chloroplast] + 4 H+, proton [thylakoidLumen] + 0.0162728 prot_G01622 [chloroplast] + 0.00481268 prot_G01626 [chloroplast] + 0.0328775 prot_G01654 [chloroplast] + 0.032 prot_G01709 [chloroplast] + 0.0149979 prot_P56759 [chloroplast] + 0.00568091 prot_P56760 [chloroplast] => H2O, water [chloroplast] + Adenosine 5-triphosphate [chloroplast] + 3 H+, proton [chloroplast] | several | 3.6.3.14 | ATIshikawa_CG10150 and ATIshikawa_CG10160 and ATIshikawa_CG10590 and ATIshikawa_CG11110 and AtCg00130 and AtCg00140 | -
ATPase (reversible) | H2O, water [chloroplast] + Adenosine 5-triphosphate [chloroplast] + 3 H+, proton [chloroplast] + 0.0162728 prot_G01622 [chloroplast] + 0.00481268 prot_G01626 [chloroplast] + 0.0328775 prot_G01654 [chloroplast] + 0.032 prot_G01709 [chloroplast] + 0.0149979 prot_P56759 [chloroplast] + 0.00568091 prot_P56760 [chloroplast] => Adenosine 5-diphosphate [chloroplast] + Orthophosphate [chloroplast] + 4 H+, proton [thylakoidLumen] | several | 3.6.3.14 | ATIshikawa_CG10150 and ATIshikawa_CG10160 and ATIshikawa_CG10590 and ATIshikawa_CG11110 and AtCg00130 and AtCg00140 | -
ATPase | Adenosine 5-diphosphate [chloroplast] + Orthophosphate [chloroplast] + 4 H+, proton [thylakoidLumen] + 0.0162728 prot_G01580 [chloroplast] + 0.00481268 prot_G01617 [chloroplast] + 0.032 prot_G01657 [chloroplast] + 0.0328775 prot_G01702 [chloroplast] + 0.0149979 prot_P56759 [chloroplast] + 0.00568091 prot_P56760 [chloroplast] => H2O, water [chloroplast] + Adenosine 5-triphosphate [chloroplast] + 3 H+, proton [chloroplast] | several | 3.6.3.14 | ATIshikawa_CG10030 and ATIshikawa_CG10260 and ATIshikawa_CG10730 and ATIshikawa_CG10990 and AtCg00130 and AtCg00140 | -
ATPase (reversible) | H2O, water [chloroplast] + Adenosine 5-triphosphate [chloroplast] + 3 H+, proton [chloroplast] + 0.0162728 prot_G01580 [chloroplast] + 0.00481268 prot_G01617 [chloroplast] + 0.032 prot_G01657 [chloroplast] + 0.0328775 prot_G01702 [chloroplast] + 0.0149979 prot_P56759 [chloroplast] + 0.00568091 prot_P56760 [chloroplast] => Adenosine 5-diphosphate [chloroplast] + Orthophosphate [chloroplast] + 4 H+, proton [thylakoidLumen] | several | 3.6.3.14 | ATIshikawa_CG10030 and ATIshikawa_CG10260 and ATIshikawa_CG10730 and ATIshikawa_CG10990 and AtCg00130 and AtCg00140 | -
ATPase | Adenosine 5-diphosphate [chloroplast] + Orthophosphate [chloroplast] + 4 H+, proton [thylakoidLumen] + 0.00481268 prot_G01568 [chloroplast] + 0.0162728 prot_G01580 [chloroplast] + 0.0186702 prot_G01691 [chloroplast] + 0.0328775 prot_G01702 [chloroplast] + 0.0149979 prot_P56759 [chloroplast] + 0.00568091 prot_P56760 [chloroplast] => H2O, water [chloroplast] + Adenosine 5-triphosphate [chloroplast] + 3 H+, proton [chloroplast] | several | 3.6.3.14 | ATIshikawa_CG10030 and ATIshikawa_CG10260 and ATIshikawa_CG10720 and ATIshikawa_CG11000 and AtCg00130 and AtCg00140 | -
ATPase (reversible) | H2O, water [chloroplast] + Adenosine 5-triphosphate [chloroplast] + 3 H+, proton [chloroplast] + 0.00481268 prot_G01568 [chloroplast] + 0.0162728 prot_G01580 [chloroplast] + 0.0186702 prot_G01691 [chloroplast] + 0.0328775 prot_G01702 [chloroplast] + 0.0149979 prot_P56759 [chloroplast] + 0.00568091 prot_P56760 [chloroplast] => Adenosine 5-diphosphate [chloroplast] + Orthophosphate [chloroplast] + 4 H+, proton [thylakoidLumen] | several | 3.6.3.14 | ATIshikawa_CG10030 and ATIshikawa_CG10260 and ATIshikawa_CG10720 and ATIshikawa_CG11000 and AtCg00130 and AtCg00140 | -
ATPase | Adenosine 5-diphosphate [chloroplast] + Orthophosphate [chloroplast] + 4 H+, proton [thylakoidLumen] + 0.00481268 prot_G01572 [chloroplast] + 0.0162728 prot_G01580 [chloroplast] + 0.0328775 prot_G01654 [chloroplast] + 0.032 prot_G01657 [chloroplast] + 0.0149979 prot_P56759 [chloroplast] + 0.00568091 prot_P56760 [chloroplast] => H2O, water [chloroplast] + Adenosine 5-triphosphate [chloroplast] + 3 H+, proton [chloroplast] | several | 3.6.3.14 | ATIshikawa_CG10030 and ATIshikawa_CG10150 and ATIshikawa_CG10730 and ATIshikawa_CG11100 and AtCg00130 and AtCg00140 | -
ATPase (reversible) | H2O, water [chloroplast] + Adenosine 5-triphosphate [chloroplast] + 3 H+, proton [chloroplast] + 0.00481268 prot_G01572 [chloroplast] + 0.0162728 prot_G01580 [chloroplast] + 0.0328775 prot_G01654 [chloroplast] + 0.032 prot_G01657 [chloroplast] + 0.0149979 prot_P56759 [chloroplast] + 0.00568091 prot_P56760 [chloroplast] => Adenosine 5-diphosphate [chloroplast] + Orthophosphate [chloroplast] + 4 H+, proton [thylakoidLumen] | several | 3.6.3.14 | ATIshikawa_CG10030 and ATIshikawa_CG10150 and ATIshikawa_CG10730 and ATIshikawa_CG11100 and AtCg00130 and AtCg00140 | -
ATPase | Adenosine 5-diphosphate [chloroplast] + Orthophosphate [chloroplast] + 4 H+, proton [thylakoidLumen] + 0.00481268 prot_G01568 [chloroplast] + 0.0162728 prot_G01580 [chloroplast] + 0.0328775 prot_G01654 [chloroplast] + 0.032 prot_G01709 [chloroplast] + 0.0149979 prot_P56759 [chloroplast] + 0.00568091 prot_P56760 [chloroplast] => H2O, water [chloroplast] + Adenosine 5-triphosphate [chloroplast] + 3 H+, proton [chloroplast] | several | 3.6.3.14 | ATIshikawa_CG10030 and ATIshikawa_CG10150 and ATIshikawa_CG10720 and ATIshikawa_CG11110 and AtCg00130 and AtCg00140 | -
ATPase (reversible) | H2O, water [chloroplast] + Adenosine 5-triphosphate [chloroplast] + 3 H+, proton [chloroplast] + 0.00481268 prot_G01568 [chloroplast] + 0.0162728 prot_G01580 [chloroplast] + 0.0328775 prot_G01654 [chloroplast] + 0.032 prot_G01709 [chloroplast] + 0.0149979 prot_P56759 [chloroplast] + 0.00568091 prot_P56760 [chloroplast] => Adenosine 5-diphosphate [chloroplast] + Orthophosphate [chloroplast] + 4 H+, proton [thylakoidLumen] | several | 3.6.3.14 | ATIshikawa_CG10030 and ATIshikawa_CG10150 and ATIshikawa_CG10720 and ATIshikawa_CG11110 and AtCg00130 and AtCg00140 | -
ATPase | Adenosine 5-diphosphate [chloroplast] + Orthophosphate [chloroplast] + 4 H+, proton [thylakoidLumen] + 0.00481268 prot_G01660 [chloroplast] + 0.0328775 prot_G01702 [chloroplast] + 0.032 prot_G01709 [chloroplast] + 0.0162728 prot_G01722 [chloroplast] + 0.0149979 prot_P56759 [chloroplast] + 0.00568091 prot_P56760 [chloroplast] => H2O, water [chloroplast] + Adenosine 5-triphosphate [chloroplast] + 3 H+, proton [chloroplast] | several | 3.6.3.14 | ATIshikawa_CG10260 and ATIshikawa_CG10270 and ATIshikawa_CG10870 and ATIshikawa_CG11110 and AtCg00130 and AtCg00140 | -
ATPase (reversible) | H2O, water [chloroplast] + Adenosine 5-triphosphate [chloroplast] + 3 H+, proton [chloroplast] + 0.00481268 prot_G01660 [chloroplast] + 0.0328775 prot_G01702 [chloroplast] + 0.032 prot_G01709 [chloroplast] + 0.0162728 prot_G01722 [chloroplast] + 0.0149979 prot_P56759 [chloroplast] + 0.00568091 prot_P56760 [chloroplast] => Adenosine 5-diphosphate [chloroplast] + Orthophosphate [chloroplast] + 4 H+, proton [thylakoidLumen] | several | 3.6.3.14 | ATIshikawa_CG10260 and ATIshikawa_CG10270 and ATIshikawa_CG10870 and ATIshikawa_CG11110 and AtCg00130 and AtCg00140 | -
ATPase | Adenosine 5-diphosphate [chloroplast] + Orthophosphate [chloroplast] + 4 H+, proton [thylakoidLumen] + 0.00481268 prot_G01617 [chloroplast] + 0.0328775 prot_G01641 [chloroplast] + 0.032 prot_G01657 [chloroplast] + 0.0162728 prot_G01722 [chloroplast] + 0.0149979 prot_P56759 [chloroplast] + 0.00568091 prot_P56760 [chloroplast] => H2O, water [chloroplast] + Adenosine 5-triphosphate [chloroplast] + 3 H+, proton [chloroplast] | several | 3.6.3.14 | ATIshikawa_CG10020 and ATIshikawa_CG10270 and ATIshikawa_CG10730 and ATIshikawa_CG10990 and AtCg00130 and AtCg00140 | -
ATPase (reversible) | H2O, water [chloroplast] + Adenosine 5-triphosphate [chloroplast] + 3 H+, proton [chloroplast] + 0.00481268 prot_G01617 [chloroplast] + 0.0328775 prot_G01641 [chloroplast] + 0.032 prot_G01657 [chloroplast] + 0.0162728 prot_G01722 [chloroplast] + 0.0149979 prot_P56759 [chloroplast] + 0.00568091 prot_P56760 [chloroplast] => Adenosine 5-diphosphate [chloroplast] + Orthophosphate [chloroplast] + 4 H+, proton [thylakoidLumen] | several | 3.6.3.14 | ATIshikawa_CG10020 and ATIshikawa_CG10270 and ATIshikawa_CG10730 and ATIshikawa_CG10990 and AtCg00130 and AtCg00140 | -
ATPase | Adenosine 5-diphosphate [chloroplast] + Orthophosphate [chloroplast] + 4 H+, proton [thylakoidLumen] + 0.00481268 prot_G01568 [chloroplast] + 0.0328775 prot_G01641 [chloroplast] + 0.0186702 prot_G01691 [chloroplast] + 0.0162728 prot_G01722 [chloroplast] + 0.0149979 prot_P56759 [chloroplast] + 0.00568091 prot_P56760 [chloroplast] => H2O, water [chloroplast] + Adenosine 5-triphosphate [chloroplast] + 3 H+, proton [chloroplast] | several | 3.6.3.14 | ATIshikawa_CG10020 and ATIshikawa_CG10270 and ATIshikawa_CG10720 and ATIshikawa_CG11000 and AtCg00130 and AtCg00140 | -
ATPase (reversible) | H2O, water [chloroplast] + Adenosine 5-triphosphate [chloroplast] + 3 H+, proton [chloroplast] + 0.00481268 prot_G01568 [chloroplast] + 0.0328775 prot_G01641 [chloroplast] + 0.0186702 prot_G01691 [chloroplast] + 0.0162728 prot_G01722 [chloroplast] + 0.0149979 prot_P56759 [chloroplast] + 0.00568091 prot_P56760 [chloroplast] => Adenosine 5-diphosphate [chloroplast] + Orthophosphate [chloroplast] + 4 H+, proton [thylakoidLumen] | several | 3.6.3.14 | ATIshikawa_CG10020 and ATIshikawa_CG10270 and ATIshikawa_CG10720 and ATIshikawa_CG11000 and AtCg00130 and AtCg00140 | -
ATPase | Adenosine 5-diphosphate [chloroplast] + Orthophosphate [chloroplast] + 4 H+, proton [thylakoidLumen] + 0.00481268 prot_G01572 [chloroplast] + 0.0162728 prot_G01622 [chloroplast] + 0.0328775 prot_G01641 [chloroplast] + 0.032 prot_G01657 [chloroplast] + 0.0149979 prot_P56759 [chloroplast] + 0.00568091 prot_P56760 [chloroplast] => H2O, water [chloroplast] + Adenosine 5-triphosphate [chloroplast] + 3 H+, proton [chloroplast] | several | 3.6.3.14 | ATIshikawa_CG10020 and ATIshikawa_CG10160 and ATIshikawa_CG10730 and ATIshikawa_CG11100 and AtCg00130 and AtCg00140 | -
ATPase (reversible) | H2O, water [chloroplast] + Adenosine 5-triphosphate [chloroplast] + 3 H+, proton [chloroplast] + 0.00481268 prot_G01572 [chloroplast] + 0.0162728 prot_G01622 [chloroplast] + 0.0328775 prot_G01641 [chloroplast] + 0.032 prot_G01657 [chloroplast] + 0.0149979 prot_P56759 [chloroplast] + 0.00568091 prot_P56760 [chloroplast] => Adenosine 5-diphosphate [chloroplast] + Orthophosphate [chloroplast] + 4 H+, proton [thylakoidLumen] | several | 3.6.3.14 | ATIshikawa_CG10020 and ATIshikawa_CG10160 and ATIshikawa_CG10730 and ATIshikawa_CG11100 and AtCg00130 and AtCg00140 | -
ATPase | Adenosine 5-diphosphate [chloroplast] + Orthophosphate [chloroplast] + 4 H+, proton [thylakoidLumen] + 0.00481268 prot_G01568 [chloroplast] + 0.0162728 prot_G01622 [chloroplast] + 0.0328775 prot_G01641 [chloroplast] + 0.032 prot_G01709 [chloroplast] + 0.0149979 prot_P56759 [chloroplast] + 0.00568091 prot_P56760 [chloroplast] => H2O, water [chloroplast] + Adenosine 5-triphosphate [chloroplast] + 3 H+, proton [chloroplast] | several | 3.6.3.14 | ATIshikawa_CG10020 and ATIshikawa_CG10160 and ATIshikawa_CG10720 and ATIshikawa_CG11110 and AtCg00130 and AtCg00140 | -
ATPase (reversible) | H2O, water [chloroplast] + Adenosine 5-triphosphate [chloroplast] + 3 H+, proton [chloroplast] + 0.00481268 prot_G01568 [chloroplast] + 0.0162728 prot_G01622 [chloroplast] + 0.0328775 prot_G01641 [chloroplast] + 0.032 prot_G01709 [chloroplast] + 0.0149979 prot_P56759 [chloroplast] + 0.00568091 prot_P56760 [chloroplast] => Adenosine 5-diphosphate [chloroplast] + Orthophosphate [chloroplast] + 4 H+, proton [thylakoidLumen] | several | 3.6.3.14 | ATIshikawa_CG10020 and ATIshikawa_CG10160 and ATIshikawa_CG10720 and ATIshikawa_CG11110 and AtCg00130 and AtCg00140 | -
ATPase | Adenosine 5-diphosphate [chloroplast] + Orthophosphate [chloroplast] + 4 H+, proton [thylakoidLumen] + 0.032 prot_G01597 [chloroplast] + 0.00481268 prot_G01660 [chloroplast] + 0.0328775 prot_G01702 [chloroplast] + 0.0162728 prot_G01722 [chloroplast] + 0.0149979 prot_P56759 [chloroplast] + 0.00568091 prot_P56760 [chloroplast] => H2O, water [chloroplast] + Adenosine 5-triphosphate [chloroplast] + 3 H+, proton [chloroplast] | several | 3.6.3.14 | ATIshikawa_CG10260 and ATIshikawa_CG10270 and ATIshikawa_CG10600 and ATIshikawa_CG10870 and AtCg00130 and AtCg00140 | -
ATPase (reversible) | H2O, water [chloroplast] + Adenosine 5-triphosphate [chloroplast] + 3 H+, proton [chloroplast] + 0.032 prot_G01597 [chloroplast] + 0.00481268 prot_G01660 [chloroplast] + 0.0328775 prot_G01702 [chloroplast] + 0.0162728 prot_G01722 [chloroplast] + 0.0149979 prot_P56759 [chloroplast] + 0.00568091 prot_P56760 [chloroplast] => Adenosine 5-diphosphate [chloroplast] + Orthophosphate [chloroplast] + 4 H+, proton [thylakoidLumen] | several | 3.6.3.14 | ATIshikawa_CG10260 and ATIshikawa_CG10270 and ATIshikawa_CG10600 and ATIshikawa_CG10870 and AtCg00130 and AtCg00140 | -
ATPase | Adenosine 5-diphosphate [chloroplast] + Orthophosphate [chloroplast] + 4 H+, proton [thylakoidLumen] + 0.032 prot_G01543 [chloroplast] + 0.00481268 prot_G01626 [chloroplast] + 0.0328775 prot_G01702 [chloroplast] + 0.0162728 prot_G01722 [chloroplast] + 0.0149979 prot_P56759 [chloroplast] + 0.00568091 prot_P56760 [chloroplast] => H2O, water [chloroplast] + Adenosine 5-triphosphate [chloroplast] + 3 H+, proton [chloroplast] | several | 3.6.3.14 | ATIshikawa_CG10260 and ATIshikawa_CG10270 and ATIshikawa_CG10590 and ATIshikawa_CG10880 and AtCg00130 and AtCg00140 | -
ATPase (reversible) | H2O, water [chloroplast] + Adenosine 5-triphosphate [chloroplast] + 3 H+, proton [chloroplast] + 0.032 prot_G01543 [chloroplast] + 0.00481268 prot_G01626 [chloroplast] + 0.0328775 prot_G01702 [chloroplast] + 0.0162728 prot_G01722 [chloroplast] + 0.0149979 prot_P56759 [chloroplast] + 0.00568091 prot_P56760 [chloroplast] => Adenosine 5-diphosphate [chloroplast] + Orthophosphate [chloroplast] + 4 H+, proton [thylakoidLumen] | several | 3.6.3.14 | ATIshikawa_CG10260 and ATIshikawa_CG10270 and ATIshikawa_CG10590 and ATIshikawa_CG10880 and AtCg00130 and AtCg00140 | -
ATPase | Adenosine 5-diphosphate [chloroplast] + Orthophosphate [chloroplast] + 4 H+, proton [thylakoidLumen] + 0.00650071 prot_G01693 [chloroplast] + 0.0328775 prot_G01702 [chloroplast] + 0.032 prot_G01709 [chloroplast] + 0.0162728 prot_G01722 [chloroplast] + 0.0149979 prot_P56759 [chloroplast] + 0.00568091 prot_P56760 [chloroplast] => H2O, water [chloroplast] + Adenosine 5-triphosphate [chloroplast] + 3 H+, proton [chloroplast] | several | 3.6.3.14 | ATIshikawa_CG10260 and ATIshikawa_CG10270 and ATIshikawa_CG10350 and ATIshikawa_CG11110 and AtCg00130 and AtCg00140 | -
ATPase (reversible) | H2O, water [chloroplast] + Adenosine 5-triphosphate [chloroplast] + 3 H+, proton [chloroplast] + 0.00650071 prot_G01693 [chloroplast] + 0.0328775 prot_G01702 [chloroplast] + 0.032 prot_G01709 [chloroplast] + 0.0162728 prot_G01722 [chloroplast] + 0.0149979 prot_P56759 [chloroplast] + 0.00568091 prot_P56760 [chloroplast] => Adenosine 5-diphosphate [chloroplast] + Orthophosphate [chloroplast] + 4 H+, proton [thylakoidLumen] | several | 3.6.3.14 | ATIshikawa_CG10260 and ATIshikawa_CG10270 and ATIshikawa_CG10350 and ATIshikawa_CG11110 and AtCg00130 and AtCg00140 | -
ATPase | Adenosine 5-diphosphate [chloroplast] + Orthophosphate [chloroplast] + 4 H+, proton [thylakoidLumen] + 0.00481268 prot_G01572 [chloroplast] + 0.0162728 prot_G01580 [chloroplast] + 0.032 prot_G01597 [chloroplast] + 0.0328775 prot_G01702 [chloroplast] + 0.0149979 prot_P56759 [chloroplast] + 0.00568091 prot_P56760 [chloroplast] => H2O, water [chloroplast] + Adenosine 5-triphosphate [chloroplast] + 3 H+, proton [chloroplast] | several | 3.6.3.14 | ATIshikawa_CG10030 and ATIshikawa_CG10260 and ATIshikawa_CG10600 and ATIshikawa_CG11100 and AtCg00130 and AtCg00140 | -
ATPase (reversible) | H2O, water [chloroplast] + Adenosine 5-triphosphate [chloroplast] + 3 H+, proton [chloroplast] + 0.00481268 prot_G01572 [chloroplast] + 0.0162728 prot_G01580 [chloroplast] + 0.032 prot_G01597 [chloroplast] + 0.0328775 prot_G01702 [chloroplast] + 0.0149979 prot_P56759 [chloroplast] + 0.00568091 prot_P56760 [chloroplast] => Adenosine 5-diphosphate [chloroplast] + Orthophosphate [chloroplast] + 4 H+, proton [thylakoidLumen] | several | 3.6.3.14 | ATIshikawa_CG10030 and ATIshikawa_CG10260 and ATIshikawa_CG10600 and ATIshikawa_CG11100 and AtCg00130 and AtCg00140 | -
ATPase | Adenosine 5-diphosphate [chloroplast] + Orthophosphate [chloroplast] + 4 H+, proton [thylakoidLumen] + 0.0162728 prot_G01580 [chloroplast] + 0.00481268 prot_G01626 [chloroplast] + 0.0328775 prot_G01702 [chloroplast] + 0.032 prot_G01709 [chloroplast] + 0.0149979 prot_P56759 [chloroplast] + 0.00568091 prot_P56760 [chloroplast] => H2O, water [chloroplast] + Adenosine 5-triphosphate [chloroplast] + 3 H+, proton [chloroplast] | several | 3.6.3.14 | ATIshikawa_CG10030 and ATIshikawa_CG10260 and ATIshikawa_CG10590 and ATIshikawa_CG11110 and AtCg00130 and AtCg00140 | -

Subsystem: Lightreactions